Organism: Saccharomyces cerevisiae S288C
Source: YMDB

Reactions of these enzymes among the pathway's metabolites:
1. PA(10:0/14:0) + Hydrogen Ion + Cytidine triphosphate => Pyrophosphate + CDP-DG(10:0/14:0); enzyme: Phosphatidate cytidylyltransferase (CDS1), Phosphatidate cytidylyltransferase, mitochondrial (TAM41)
2. CDP-DG(10:0/14:0) + Glycerol 3-phosphate => PGP(16:0/16:0) + Hydrogen Ion + Cytidine monophosphate; enzyme: CDP-diacylglycerol--glycerol-3-phosphate 3-phosphatidyltransferase (PGS1)
3. PGP(16:0/16:0) + water => phosphate + PG(16:0/16:0); enzyme: Phosphatidylglycerophosphatase GEP4, mitochondrial (GEP4)
4. PG(16:0/16:0) + CDP-DG(16:1(9Z)/22:0) => Cytidine monophosphate + Hydrogen Ion + CL(10:0/14:0/16:1(9Z)/22:0); enzyme: Cardiolipin synthase (CRD1)
5. CL(10:0/14:0/16:1(9Z)/22:0) => 1-MLCL(0:0/10:0/14:0/16:1(9Z)); enzyme: Cld1p (N1P9W4)
6. 2-MLCL(10:0/14:0/16:1(9Z)/0:0) => CL(10:0/14:0/16:1(9Z)/22:0); enzyme: Taz1p (N1NWI7)

Proteins:
Probable 1-acyl-sn-glycerol-3-phosphate acyltransferase (SLC1, YDL052C, P33333); Glycerol-3-phosphate O-acyltransferase 1 (GPT1, YBL011W, P32784); Glycerol-3-phosphate O-acyltransferase 2 (GPT2, YKR067W, P36148); Lysophospholipid acyltransferase (ALE1, YOR175C, Q08548); CDP-diacylglycerol--glycerol-3-phosphate 3-phosphatidyltransferase (PGS1, YCL004W, P25578); Phosphatidate cytidylyltransferase (CDS1, YBR029C, P38221); Cardiolipin synthase (CRD1, YDL142C, Q07560); Lipase 5 (TGL5, YOR081C, Q12043); Lipase 4 (TGL4, YKR089C, P36165); Phosphatidylglycerophosphatase GEP4, mitochondrial (GEP4, YHR100C, P38812); Taz1p (N1NWI7); Cld1p (N1P9W4); Mitochondrial distribution and morphology protein 35 (MDM35, YKL053C-A, O60200); Mitochondrial distribution and morphology protein 10 (MDM10, YAL010C, P18409); Maintenance of mitochondrial morphology protein 1 (MMM1, YLL006W, P41800); Mitochondrial distribution and morphology protein 34 (MDM34, YGL219C, P53083); Phosphatidate cytidylyltransferase, mitochondrial (TAM41, YGR046W, P53230); Protein UPS1, mitochondrial (UPS1, YLR193C, Q05776); Lysophosphatidic acid:oleoyl-CoA acyltransferase 1 (LOA1, YPR139C, Q06508); Mitochondrial distribution and morphology protein 12 (MDM12, YOL009C, Q92328)

Metabolites:
Coenzyme A; Glycerol 3-phosphate; Pyrophosphate; LPA(16:0/0:0); Cytidine triphosphate; Palmityl-CoA; Dihydroxyacetone phosphate; Cytidine monophosphate; NADPH; NADP; hexadec-2-enoyl-CoA; palmitoyl-CoA; hydron; water; phosphate; PA(16:0/16:1(9Z)); CL(10:0/14:0/16:1(9Z)/22:0); 1-MLCL(0:0/10:0/14:0/16:1(9Z)); 2-MLCL(10:0/14:0/16:1(9Z)/0:0); CDP-DG(10:0/14:0); CDP-DG(16:1(9Z)/22:0); PA(10:0/14:0); PGP(16:0/16:0); PG(16:0/16:0); Glycerone phosphate

Pathway: Cardiolipin Biosynthesis CL(10:0/14:0/16:1(9Z)/22:0) (PW004118)